Cardiolipin Biosynthesis CL(15:0/18:2(9Z,11Z)/19:0/23:0) (SMP0662442)

Organism: Rattus norvegicus
Category: Metabolite Pathway / Metabolic
Propagated by homology from SMP0221926

Summary
Cardiolipin (CL) is an important component of the inner mitochondrial membrane where it constitutes about 20% of the total lipid composition. It is essential for the optimal function of numerous enzymes that are involved in mitochondrial energy metabolism (Wikipedia). Cardiolipin biosynthesis occurs mainly in the mitochondria, but there also exists an alternative synthesis route for CDP-diacylglycerol that takes place in the endoplasmic reticulum. This second route may supplement this pathway. All membrane-localized enzymes are coloured dark green in the image. First, dihydroxyacetone phosphate (or glycerone phosphate) from glycolysis is used by the cytosolic enzyme glycerol-3-phosphate dehydrogenase [NAD(+)] to synthesize sn-glycerol 3-phosphate. Second, the mitochondrial outer membrane enzyme glycerol-3-phosphate acyltransferase esterifies an acyl-group to the sn-1 position of sn-glycerol 3-phosphate to form 1-acyl-sn-glycerol 3-phosphate (lysophosphatidic acid or LPA). Third, the enzyme 1-acyl-sn-glycerol-3-phosphate acyltransferase converts LPA into phosphatidic acid (PA or 1,2-diacyl-sn-glycerol 3-phosphate) by esterifying an acyl-group to the sn-2 position of the glycerol backbone. PA is then transferred to the inner mitochondrial membrane to continue cardiolipin synthesis. Fourth, magnesium-dependent phosphatidate cytidylyltransferase catalyzes the conversion of PA into CDP-diacylglycerol. Fifth, CDP-diacylglycerol--glycerol-3-phosphate 3-phosphatidyltransferase synthesizes phosphatidylglycerophosphate (PGP). Sixth, phosphatidylglycerophosphatase and protein-tyrosine phosphatase dephosphorylates PGP to form phosphatidylglycerol (PG). Last, cardiolipin synthase catalyzes the synthesis of cardiolipin by transferring a phosphatidyl group from a second CDP-diacylglycerol to PG. It requires a divalent metal cation cofactor.

References
PMID 15057822, PMID 22673903, PMID 15489334, PMID 15632090